GCF_022693545.1 (pascalaldo/bigg_models_data): Alternate Carbon and Nitrogen source, Dipeptide Metabolism
Organism: an organism or community that the file does not name
5 reactions and 1 gene.
The model file names no subsystems; reactions are grouped by the subsystem or pathway that their identifiers have in BiGG, VMH, KEGG or MetaCyc, so a group may be only a fragment of its pathway.

- Beta Alaninamide + H2O -> Beta-Alanine + Ammonium in the cytosol. Beta Alaninamide amidohydrolase, encoded by CLOINNGCF_022693545_11665.
- Beta alanylL alanine + H2O -> D-Alanine + L-Alanine in the cytosol. Beta alanine L alanine dipeptidase, encoded by CLOINNGCF_022693545_11665.
- Beta alanyl beta alanine + H2O -> 2 D-Alanine in the cytosol. Beta alanine beta alanine dipeptidase, encoded by CLOINNGCF_022693545_11665.
- Beta alanylL glycine + H2O -> D-Alanine + Glycine in the cytosol. Beta alanine L glycine dipeptidase, encoded by CLOINNGCF_022693545_11665.
- Beta alanylL leucine + H2O -> D-Alanine + L-Leucine in the cytosol. Beta alanine L leucine dipeptidase, encoded by CLOINNGCF_022693545_11665.